Thiamin Biosynthesis in an organism or community that the file does not name
Subsystem of 2016_01_18_meoh_models (marichards/methanococcus), a genome-scale metabolic model of an organism or community that the file does not name. It holds 6 reactions and 4 genes.

reaction | equation | compartment | EC | gene rule | PMID
ATP:4-amino-5-hydroxymethyl-2-methylpyrimidine 5-phosphotransferase | ATP + Toxopyrimidine <=> ADP + 4-Amino-5-phosphomethyl-2-methylpyrimidine | cytosol | 2.7.1.49 | mmp1639 | -
ATP:4-amino-2-methyl-5-phosphomethylpyrimidine phosphotransferase | ATP + 4-Amino-5-phosphomethyl-2-methylpyrimidine <=> ADP + 4-Amino-2-methyl-5-diphosphomethylpyrimidine | cytosol | 2.7.4.7 | mmp1639 | -
2-Methyl-4-amino-5-hydroxymethylpyrimidine-diphosphate:4-methyl-5- | H+ + 4-Amino-2-methyl-5-diphosphomethylpyrimidine + 4-Methyl-5--2-phosphoethyl-thiazole <=> PPi + Thiamine phosphate | cytosol | 2.5.1.3 | mmp1139 | -
ATP:thiamin-phosphate phosphotransferase | ATP + Thiamine phosphate <=> ADP + TPP | cytosol | 2.7.4.16 | mmp1124 | -
ATP:4-methyl-5-(2-hydroxyethyl)-thiazole 2-phosphotransferase | ATP + 4-Methyl-5--2-hydroxyethyl-thiazole <=> ADP + 4-Methyl-5--2-phosphoethyl-thiazole | cytosol | 2.7.1.50 | mmp1138 | -
ATP:thiamine phosphotransferase | ATP + Thiamin => ADP + Thiamine phosphate | cytosol | 2.7.1.89 | - | -

Genes: mmp1639, mmp1139, mmp1124, mmp1138